Model Exported from COBRA Toolbox (emilpaulitz/PCM): MetaCyc:L-phenylalanine degradation III
Organism: an organism or community that the file does not name
7 reactions and 3 genes.

1. L-Phenylalanine:2-oxoglutarate aminotransferase, EC 2.6.1.1, 2.6.1.9
   alpha-Ketoglutarate, 2-Oxoglutarate + Phenylalanine → Glutamate + Phenylpyruvate  (chloroplast)
   Genes: ATN13_2G22030

2. L-Phenylalanine:2-oxoglutarate aminotransferase (reversible), EC 2.6.1.1, 2.6.1.9
   Glutamate + Phenylpyruvate → alpha-Ketoglutarate, 2-Oxoglutarate + Phenylalanine  (chloroplast)
   Genes: ATN13_2G22030

3. L-Phenylalanine:2-oxoglutarate aminotransferase, EC 2.6.1.1, 2.6.1.9
   alpha-Ketoglutarate, 2-Oxoglutarate + Phenylalanine → Glutamate + Phenylpyruvate  (chloroplast)
   Genes: ATN13_4G39090

4. L-Phenylalanine:2-oxoglutarate aminotransferase (reversible), EC 2.6.1.1, 2.6.1.9
   Glutamate + Phenylpyruvate → alpha-Ketoglutarate, 2-Oxoglutarate + Phenylalanine  (chloroplast)
   Genes: ATN13_4G39090

5. phenylpyruvate carboxy-lyase (phenylacetaldehyde-forming)
   H+, proton + Phenylpyruvate → Phenylacetaldehyde + CO2, carbon dioxide  (chloroplast)
   Note: Evidence and GPR from Uniprot or BRENDA

6. phenylethylalcohol:NAD+ oxidoreductase (reversible)
   Nicotinamide adenine dinucleotide - reduced + H+, proton + Phenylacetaldehyde → Phenylethyl alcohol + Nicotinamide adenine dinucleotide  (chloroplast)
   Genes: ATN13_1G32680
   Note: Evidence and GPR from Uniprot or BRENDA

7. phenylethylalcohol:NAD+ oxidoreductase
   Phenylethyl alcohol + Nicotinamide adenine dinucleotide → Nicotinamide adenine dinucleotide - reduced + H+, proton + Phenylacetaldehyde  (chloroplast)
   Genes: ATN13_1G32680
   Note: Evidence and GPR from Uniprot or BRENDA